cyanide degradation in an organism or community that the file does not name
Subsystem of filtered-Reactions.tbl (DriesClose/Validation-PaRMMoSaHN), a genome-scale metabolic model of an organism or community that the file does not name. It holds 3 reactions and 2 genes.

1. Cysteine hydrogen-sulfide-lyase (adding HCN), EC 4.4.1.9
   HCN + Cysteine ⇌ H+ + H2S + L-3-Cyanoalanine  (cytosol)
   Genes: EABAIN_02550 or EABAIN_04235

2. L-cysteine hydrogen-sulfide-lyase (adding HCN), EC 4.4.1.9
   L-Cysteine + HCN → H+ + H2S + L-3-Cyanoalanine  (cytosol)
   Genes: EABAIN_02550 or EABAIN_04235

3. Cysteine hydrogen-sulfide-lyase (adding HCN), EC 4.4.1.9
   HCN + D-Cysteine → H+ + H2S + L-3-Cyanoalanine  (cytosol)
   Genes: EABAIN_02550 or EABAIN_04235